Cardiolipin Biosynthesis CL(16:1(9Z)/18:0/18:1(11Z)/18:0) (SMP0077811, PW078827)

Organism: Bos taurus
Category: Metabolic

Reactions:
1. NADH + Dihydroxyacetone phosphate + Hydrogen Ion => NAD + Glycerol 3-phosphate; enzyme: Glycerol-3-phosphate dehydrogenase [NAD(+)], cytoplasmic (GPD1)
2. Palmitoleyl-CoA + Glycerol 3-phosphate => Coenzyme A + LPA(16:1(9Z)/0:0); enzyme: Dihydroxyacetone phosphate acyltransferase (GNPAT)
3. Stearoyl-CoA + LPA(16:1(9Z)/0:0) => Coenzyme A + PA(16:1(9Z)/18:0); enzyme: 1-acyl-sn-glycerol-3-phosphate acyltransferase delta (AGPAT4)
4. Transport: PA(16:1(9Z)/18:0) [Mitochondrial Outer Membrane] => PA(16:1(9Z)/18:0) [Mitochondrial Inner Membrane]
5. PA(16:1(9Z)/18:0) + Cytidine triphosphate => Pyrophosphate + CDP-DG(16:1(9Z)/18:0); enzyme: Phosphatidate cytidylyltransferase 2 (CDS2); EC 2.7.7.41
6. CDP-DG(16:1(9Z)/18:0) + Glycerol 3-phosphate => PGP(16:1(9Z)/18:0) + Cytidine monophosphate; enzyme: CDP-diacylglycerol--glycerol-3-phosphate 3-phosphatidyltransferase, mitochondrial (PGS1); EC 2.7.8.5
7. PGP(16:1(9Z)/18:0) + Water => PG(16:1(9Z)/18:0) + Phosphate; enzyme: Protein tyrosine phosphatase, mitochondrial 1 (PTPMT1)
8. CDP-DG(18:1(11Z)/18:0) + PG(16:1(9Z)/18:0) => CL(16:1(9Z)/18:0/18:1(11Z)/18:0) + Cytidine monophosphate; enzyme: CRLS1 protein (CRLS1)

Linked pathways:
Glycolysis via Dihydroxyacetone phosphate

Proteins:
Glycerol-3-phosphate dehydrogenase [NAD(+)], cytoplasmic (GPD1, Q5EA88); Phosphatidate cytidylyltransferase 2 (CDS2, A0JNC1); Dihydroxyacetone phosphate acyltransferase (GNPAT, A4IF87); CDP-diacylglycerol--glycerol-3-phosphate 3-phosphatidyltransferase, mitochondrial (PGS1, Q2KJ28); CRLS1 protein (CRLS1, A5PJS7); Protein tyrosine phosphatase, mitochondrial 1 (PTPMT1, Q2NKZ7); 1-acyl-sn-glycerol-3-phosphate acyltransferase delta (AGPAT4, Q5E9R2)

Metabolites:
CDP-DG(16:1(9Z)/18:0); CDP-DG(18:1(11Z)/18:0); CL(16:1(9Z)/18:0/18:1(11Z)/18:0); Coenzyme A; Cytidine monophosphate; Cytidine triphosphate; Dihydroxyacetone phosphate; Glycerol 3-phosphate; Hydrogen Ion; LPA(16:1(9Z)/0:0); NAD; NADH; PA(16:1(9Z)/18:0); PG(16:1(9Z)/18:0); PGP(16:1(9Z)/18:0); Palmitoleyl-CoA; Phosphate; Pyrophosphate; Stearoyl-CoA; Water

Summary:
Cardiolipin (CL) is an important component of the inner mitochondrial membrane where it constitutes about 20% of the total lipid composition. It is essential for the optimal function of numerous enzymes that are involved in mitochondrial energy metabolism. (Wikipedia) Cardiolipin biosynthesis occurs mainly in the mitochondria, but there also exists an alternative synthesis route for CDP-diacylglycerol that takes place in the endoplasmic reticulum. This second route may supplement this pathway. All membrane-localized enzymes are coloured dark green in the image. First, dihydroxyacetone phosphate (or glycerone phosphate) from glycolysis is used by the cytosolic enzyme glycerol-3-phosphate dehydrogenase [NAD(+)] to synthesize sn-glycerol 3-phosphate. Second, the mitochondrial outer membrane enzyme glycerol-3-phosphate acyltransferase esterifies an acyl-group to the sn-1 position of sn-glycerol 3-phosphate to form 1-acyl-sn-glycerol 3-phosphate (lysophosphatidic acid or LPA). Third, the enzyme 1-acyl-sn-glycerol-3-phosphate acyltransferase converts LPA into phosphatidic acid (PA or 1,2-diacyl-sn-glycerol 3-phosphate) by esterifying an acyl-group to the sn-2 position of the glycerol backbone. PA is then transferred to the inner mitochondrial membrane to continue cardiolipin synthesis. Fourth, magnesium-dependent phosphatidate cytidylyltransferase catalyzes the conversion of PA into CDP-diacylglycerol. Fifth, CDP-diacylglycerol--glycerol-3-phosphate 3-phosphatidyltransferase synthesizes phosphatidylglycerophosphate (PGP). Sixth, phosphatidylglycerophosphatase and protein-tyrosine phosphatase dephosphorylates PGP to form phosphatidylglycerol (PG). Last, cardiolipin synthase catalyzes the synthesis of cardiolipin by transferring a phosphatidyl group from a second CDP-diacylglycerol to PG. It requires a divalent metal cation cofactor.